One subsystem of NCI_H226 (SysBioChalmers/EnzymeConstrained_humanModels), a genome-scale metabolic model of Homo sapiens: 35 reactions and 32 genes.

- H+ + linoleoyl-CoA + NADPH + O2 → gamma-linolenoyl-CoA + 2 H2O + NADP+ in the cytosol. Linoleoyl Coenzyme A, Ferrocytochrome B5:Oxygen Oxidoreductase (6, 7 Cis-Dehydrogenating) (EC 1.14.19.3), encoded by FADS2 or FADS1 or FADS3.
- gamma-linolenoyl-CoA + H+ + malonyl-CoA → 3-oxo-dihomo-gamma-linolenoyl-CoA + CO2 + CoA in the cytosol. HMR_2371 (EC 2.3.1.199), encoded by ELOVL5 or ELOVL1 or ELOVL7 or ELOVL6 or ELOVL2. PMID 10970790.
- 3-oxo-dihomo-gamma-linolenoyl-CoA + H+ + NADPH → 3(S)-hydroxy-dihomo-gamma-linolenoyl-CoA + NADP+ in the cytosol. HMR 2374, no gene assigned.
- 3(S)-hydroxy-dihomo-gamma-linolenoyl-CoA → H2O + trans-2-cis,cis,cis-8,11,14-eicosatetraenoyl-CoA in the cytosol. HMR 2376, no gene assigned.
- H+ + NADPH + trans-2-cis,cis,cis-8,11,14-eicosatetraenoyl-CoA → dihomo-gamma-linolenoyl-CoA + NADP+ in the cytosol. HMR_2378 (EC 1.3.1.93), encoded by TECR. PMID 10970790.
- dihomo-gamma-linolenoyl-CoA + H+ + NADPH + O2 → arachidonyl-CoA + 2 H2O + NADP+ in the cytosol. HMR 2380 (EC 1.14.19.-), encoded by FADS2 or FADS1 or FADS3.
- arachidonyl-CoA + H+ + malonyl-CoA → 3-oxo-docosa-7,10,13,16-all-cis-tetraenoyl-CoA + CO2 + CoA in the cytosol. HMR_2383 (EC 2.3.1.199), encoded by ELOVL5 or ELOVL1 or ELOVL7 or ELOVL6 or ELOVL2. PMID 10970790.
- 3-oxo-docosa-7,10,13,16-all-cis-tetraenoyl-CoA + H+ + NADPH → 3(S)-hydroxy-docosa-7,10,13,16-all-cis-tetraenoyl-CoA + NADP+ in the cytosol. HMR_2387 (EC 1.1.1.330), encoded by HSD17B12. PMID 10970790.
- 3(S)-hydroxy-docosa-7,10,13,16-all-cis-tetraenoyl-CoA → (2E,7Z,10Z,13Z,16Z)-docosapentaenoyl-CoA + H2O in the cytosol. HMR_2389 (EC 4.2.1.134), encoded by HACD3 or HIGD2A or HACD1 or HACD2. PMID 10970790.
- dihomo-gamma-linolenoyl-CoA + H+ + malonyl-CoA → 3-oxo-docosa-cis,cis,cis-10,13,16-trienoyl-CoA + CO2 + CoA in the cytosol. HMR_2415 (EC 2.3.1.199), encoded by ELOVL5 or ELOVL1 or ELOVL7 or ELOVL6 or ELOVL2. PMID 10970790.
- 3-oxo-docosa-cis,cis,cis-10,13,16-trienoyl-CoA + H+ + NADPH → 3(S)-hydroxy-10,13,16-all-cis-docosatrienoyl-CoA + NADP+ in the cytosol. HMR_2417 (EC 1.1.1.330), encoded by HSD17B12. PMID 10970790.
- 3(S)-hydroxy-10,13,16-all-cis-docosatrienoyl-CoA → H2O + trans,cis,cis,cis-2,10,13,16-docosatetraenoyl-CoA in the cytosol. HMR_2419 (EC 4.2.1.134), encoded by HACD3 or HIGD2A or HACD1 or HACD2. PMID 10970790.
- H+ + NADPH + trans,cis,cis,cis-2,10,13,16-docosatetraenoyl-CoA → 10,13,16-docosatrienoyl-CoA + NADP+ in the cytosol. HMR_2421 (EC 1.3.1.93), encoded by TECR. PMID 10970790.
- (7Z,10Z,13Z,16Z)-docosatetraenoyl-CoA + H+ + malonyl-CoA → 3-oxo-tetracosa-9,12,15,18-all-cis-tetraenoyl-CoA + CO2 + CoA in the cytosol. Very-Long-Chain 3-Oxoacyl Coenzyme A Synthase (EC 2.3.1.199), encoded by ELOVL5 or ELOVL1 or ELOVL7 or ELOVL6 or ELOVL2.
- 3-oxo-tetracosa-9,12,15,18-all-cis-tetraenoyl-CoA + H+ + NADPH → 3(S)-hydroxy-tetracosa-12,15,18,21-all-cis-tetraenoyl-CoA + NADP+ in the cytosol. HMR_2397 (EC 1.1.1.330), encoded by HSD17B12. PMID 10970790.
- 3(S)-hydroxy-tetracosa-12,15,18,21-all-cis-tetraenoyl-CoA → 2-trans-9,12,15,18-all-cis-tetracosapentaenoyl-CoA + H2O in the cytosol. HMR_2399 (EC 4.2.1.134), encoded by HACD3 or HIGD2A or HACD1 or HACD2. PMID 10970790.
- 2-trans-9,12,15,18-all-cis-tetracosapentaenoyl-CoA + H+ + NADPH → (9Z,12Z,15Z,18Z)-tetracosatetraenoyl-CoA + NADP+ in the cytosol. HMR_2401 (EC 1.3.1.93), encoded by TECR. PMID 10970790.
- (6Z,9Z,12Z,15Z,18Z)-tetracosapentaenoyl-CoA + O2 → H2O2 + trans-2-all-cis-6,9,12,15,18-tetracosahexaenoyl-CoA in the peroxisome. HMR_2408 (EC 1.3.3.6), encoded by ACOX3 or ACOX1. PMID 11734209.
- 3-oxo-all-cis-6,9,12,15,18-tetracosapentaenoyl-CoA + CoA → (4Z,7Z,10Z,13Z,16Z)-docosapentaenoyl-CoA + acetyl-CoA in the peroxisome. HMR_2411 (EC 2.3.1.16), encoded by ACAA1 and MYO5B. PMID 11734209.
- H+ + linoleoyl-CoA + malonyl-CoA → 3-oxoeicosa-cis,cis-11,14-dienoyl-CoA + CO2 + CoA in the cytosol. HMR_2423 (EC 2.3.1.199), encoded by ELOVL5 or ELOVL1 or ELOVL7 or ELOVL6 or ELOVL2. PMID 10970790.
- 3-oxoeicosa-cis,cis-11,14-dienoyl-CoA + H+ + NADPH → (3S)-hydroxy-eicosa-cis,cis-11,14-dienoyl-CoA + NADP+ in the cytosol. HMR_2426 (EC 1.1.1.330), encoded by HSD17B12. PMID 10970790.
- (3S)-hydroxy-eicosa-cis,cis-11,14-dienoyl-CoA → H2O + trans,cis,cis-2,11,14-eicosatrienoyl-CoA in the cytosol. HMR_2428 (EC 4.2.1.134), encoded by HACD3 or HIGD2A or HACD1 or HACD2. PMID 10970790.
- H+ + NADPH + trans,cis,cis-2,11,14-eicosatrienoyl-CoA → (11Z,14Z)-eicosadienoyl-CoA + NADP+ in the cytosol. HMR_2430 (EC 1.3.1.93), encoded by TECR. PMID 10970790.
- (11Z,14Z)-eicosadienoyl-CoA + H+ + malonyl-CoA → 3-oxodocasa-cis,cis-13,16-dienoyl-CoA + CO2 + CoA in the cytosol. Very-Long-Chain 3-Oxoacyl Coenzyme A Synthase (EC 2.3.1.199), encoded by ELOVL5 or ELOVL1 or ELOVL7 or ELOVL6 or ELOVL2. PMID 10970790.
- 3-oxodocasa-cis,cis-13,16-dienoyl-CoA + H+ + NADPH → (3S)-hydroxy-docasa-cis,cis-13,16-dienoyl-CoA + NADP+ in the cytosol. Very-Long-Chain 3-Oxoacyl Coenzyme A Reductase (EC 1.1.1.330), encoded by HSD17B12. PMID 10970790.
- (3S)-hydroxy-docasa-cis,cis-13,16-dienoyl-CoA → H2O + trans,cis,cis-2,13,16-docasatrienoyl-CoA in the cytosol. Very-Long-Chain (3R)-3-Hydroxyacyl Coenzyme A Dehydratase (EC 4.2.1.134), encoded by HACD3 or HIGD2A or HACD1 or HACD2. PMID 10970790.
- H+ + NADPH + trans,cis,cis-2,13,16-docasatrienoyl-CoA → (13Z,16Z)-docosadienoyl-CoA + NADP+ in the cytosol. Very-Long-Chain Enoyl Coenzyme A Reductase (EC 1.3.1.93), encoded by TECR. PMID 10970790.
- FAD + gamma-linolenoyl-CoA → (2E,6Z,9Z,12Z)-octadecatetraenoyl-CoA + FADH2 in the mitochondria. Medium-Chain Acyl Coenzyme A Dehydrogenase (EC 1.3.8.7, 1.3.8.8, 1.3.8.9, 1.3.99.-), encoded by ACADVL or ACADM or ACAD9. PMID 10407780, 7775433.
- (2E,6Z,9Z,12Z)-octadecatetraenoyl-CoA + H2O → 3(S)-hydroxy-(6Z,9Z,12Z)-octadecatrienoyl-CoA in the mitochondria. Enoyl Coenzyme A Hydratase (EC 4.2.1.17), encoded by HADHA and EHHADH and ECHS1. PMID 10407780, 7775433.
- 3(S)-hydroxy-(6Z,9Z,12Z)-octadecatrienoyl-CoA + NAD+ ⇌ 3-oxo-(6Z,9Z,12Z)-octadecatrienoyl-CoA + H+ + NADH in the mitochondria. 3-Hydroxyacyl Coenzyme A Dehydrogenase (EC 1.1.1.35, 1.1.1.211), encoded by HSD17B10 and HADHA and HADH. PMID 10407780, 7775433.
- (4Z,7Z,10Z)-hexadecatrienoyl-CoA + acetyl-CoA ⇌ 3-oxo-(6Z,9Z,12Z)-octadecatrienoyl-CoA + CoA in the mitochondria. Acetyl Coenzyme A C-Acyltransferase (EC 2.3.1.16, 1.1.1.211), encoded by HADHA and HADHB and ACAA2. PMID 10407780, 7775433.
- (4Z,7Z,10Z)-hexadecatrienoyl-CoA + O2 → (2E,4Z,7Z,10Z)-hexadecatetraenoyl-CoA + H2O2 in the mitochondria. Medium-Chain Acyl Coenzyme A Dehydrogenase (EC 1.3.8.7, 1.3.8.8, 1.3.8.9, 1.3.99.-), encoded by ACADVL or ACADM or ACAD9. PMID 10407780, 7775433.
- (2E,4Z,7Z,10Z)-hexadecatetraenoyl-CoA + H+ + NADPH ⇌ (3Z,7Z,10Z)-hexadecatrienoyl-CoA + NADP+ in the mitochondria. 2, 4-Dienoyl Coenzyme A Reductase (NADPH) (EC 1.3.1.34), encoded by DECR1 or DECR2. PMID 10407780, 7775433.
- (3Z,7Z,10Z)-hexadecatrienoyl-CoA → trans,cis,cis-2,7,10-hexadecatrienoyl-CoA in the mitochondria. HMR_3458 (EC 5.3.3.8), encoded by ECI1 or ECI2. PMID 10407780, 7775433.
- (7Z,10Z,13Z,16Z)-docosatetraenoyl-CoA + H+ + NADPH + O2 → (4Z,7Z,10Z,13Z,16Z)-docosapentaenoyl-CoA + 2 H2O + NADP+ in the cytosol. HMR 2393, no gene assigned.

Subsystem: Omega-6 fatty acid metabolism